Malate aspartate shuttle in Homo sapiens
Subsystem of S1SBMLmodel (MolecularBioinformatics/NAD-GSMM), a genome-scale metabolic model of Homo sapiens. It holds 4 reactions and 5 genes.

1. MDH (S)-Malate + NAD+ --> Oxaloacetate + NADH + H+, EC 1.1.1.37
   (S)-Malate + NAD <=> H + NADH + Oxaloacetate  (unknownCompartment1)
   Genes: MDH1

2. ASPTA L-Aspartate + 2-Oxoglutarate --> Oxaloacetate + L-Glutamate, EC 2.6.1.1
   2-Oxoglutarate + L-Aspartate <=> L-Glutamate + Oxaloacetate  (unknownCompartment1)
   Genes: GOT1

3. ASPGLUmB MitoCore Glutamate/Aspartate Antiporter (AGC1) - glutamate (in) for aspartate (out)
   L-Aspartate [unknownCompartment2] + L-Glutamate [unknownCompartment1] + H [unknownCompartment1] + Proton Motive Force [unknownCompartment1] => L-Aspartate [unknownCompartment1] + L-Glutamate [unknownCompartment2] + H [unknownCompartment2] + Proton Motive Force [unknownCompartment2]
   Genes: SLC25A12 or SLC25A13

4. ASPTAm L-Aspartate + 2-Oxoglutarate --> Oxaloacetate + L-Glutamate, EC 2.6.1.1
   2-Oxoglutarate + L-Aspartate <=> L-Glutamate + Oxaloacetate  (unknownCompartment2)
   Genes: GOT2

Genes: GOT1, MDH1, SLC25A12, SLC25A13, GOT2